ABC transporters - Providencia stuartii 2017-45-35
KEGG pathway ptha02010
Organism: Providencia stuartii 2017-45-35 (Prokaryotes > Bacteria > Enterobacteria > Providencia)
Derived from the reference map by orthology, which does not show that the pathway is active here.
Class: Environmental Information Processing > Membrane transport

Interactions and regulation (reference wiring, genes placed by orthology)
* Sulfate/Thiosulfate is linked to the complex of cysA + cysW + cysT + OI982_20430 [cysP] (relation type not given).
* Orthophosphate is linked to the complex of pstB + pstA + pstC + pstS (relation type not given).
* Alkanesulfonate is linked to the complex of OI982_00480 [ssuB] + ssuC + OI982_00490 [ssuA] (relation type not given).
* L-Arginine is linked to the complex of artP + artQ + artM + artJ (relation type not given).
* L-Glutamate/L-Aspartate is linked to the complex of OI982_07380 [gltL] + OI982_07370 [gltJ] + gltK + OI982_07365 [gltI] (relation type not given).
* Spermidine/Putrescine is linked to the complex of potA + potB + potC + potD (relation type not given).
* Thiamine is linked to the complex of thiQ + thiP + thiB (relation type not given).
* Molybdate is linked to the complex of modF + modC + modB + modA (relation type not given).
* Lipoprotein is linked to the complex of lolD + lolC/lolE (relation type not given).
* Lipopolysaccharide is linked to the complex of lptB + lptG + lptF (relation type not given).
* Heme is linked to the complex of ccmA + ccmB + OI982_19175 [ccmC] (relation type not given).
* Betaine/Choline/L-Proline is linked to the complex of proV + proW + proX (relation type not given).
* L-Valine/L-Leucine/L-Isoleucine is linked to the complex of livF + livG + OI982_09945 [livM] + livH + OI982_09955 [livK] (relation type not given).
* D-Methionine is linked to the complex of metN/OI982_20565 [metN] + metI/OI982_20560 [metI] + OI982_20580 [metQ]/OI982_07610 [metQ] (relation type not given).
* Oligopeptide is linked to the complex of oppF + OI982_01675 [oppD] + oppC + oppB + oppA/OI982_01655 [oppA]/OI982_03610 [oppA] (relation type not given).
* Dipeptide/Heme/5-Aminolevulinate is linked to the complex of OI982_14140 [dppF] + dppD + dppC + dppB + OI982_14120 [dppA] (relation type not given).
* Phospholipid is linked to the complex of mlaF + mlaE + mlaC + mlaD + mlaB (relation type not given).
* Vitamin B12 is linked to the complex of OI982_03985 [btuD] + btuC + btuF (relation type not given).
* Zinc cation is linked to the complex of znuC + znuB + znuA (relation type not given).
* Fe2+/Manganese is linked to the complex of OI982_04080 [sitB] + OI982_04090 [sitD] + OI982_04085 [sitC] + OI982_04075 [sitA] (relation type not given).
* AI-2/D-Ribose/D-Xylose is linked to the complex of rbsA + rbsC + rbsB (relation type not given).
* Xylitol is linked to the complex of OI982_05770 [xltA] + OI982_05775 [xltB] + OI982_05780 [xltC] (relation type not given).
* Biotin is linked to the complex of OI982_01125 [ecfT] + OI982_01120 [ecfA1] + OI982_01115 [ecfA2] (relation type not given).
* myo-Inositol is linked to the complex of OI982_03565 [iatA] + OI982_03560 [iatP] + OI982_03570 [ibpA] (relation type not given).

Genes
* OI982_20430: sulfate ABC transporter substrate-binding protein [K02048]
* OI982_12195: sulfate ABC transporter substrate-binding protein [K23163]
* cysT (OI982_20435): sulfate/thiosulfate ABC transporter permease CysT [K02046]
* cysW (OI982_20440): sulfate/thiosulfate ABC transporter permease CysW [K02047]
* cysA (OI982_20445): sulfate/thiosulfate ABC transporter ATP-binding protein CysA [K02045; EC 7.3.2.3]
* OI982_00490: sulfonate ABC transporter substrate-binding protein [K15553]
* ssuC (OI982_00475): aliphatic sulfonate ABC transporter permease SsuC [K15554]
* OI982_00480: ATP-binding cassette domain-containing protein [K15555; EC 7.6.2.14]
* modA (OI982_06915): molybdate ABC transporter substrate-binding protein [K02020]
* modB (OI982_06910): molybdate ABC transporter permease subunit [K02018]
* modC (OI982_06905): molybdenum ABC transporter ATP-binding protein ModC [K02017; EC 7.3.2.5]
* modF (OI982_06930): molybdate ABC transporter ATP-binding protein ModF [K05776]
* thiB (OI982_08750): thiamine ABC transporter substrate binding subunit [K02064]
* thiP (OI982_08755): thiamine/thiamine pyrophosphate ABC transporter permease ThiP [K02063]
* thiQ (OI982_08760): thiamine ABC transporter ATP-binding protein ThiQ [K02062; EC 7.6.2.15]
* potD (OI982_10305): spermidine/putrescine ABC transporter substrate-binding protein PotD [K11069]
* potC (OI982_10310): spermidine/putrescine ABC transporter permease PotC [K11070]
* potB (OI982_10315): spermidine/putrescine ABC transporter permease PotB [K11071]
* potA (OI982_10320): spermidine/putrescine ABC transporter ATP-binding protein PotA [K11072; EC 7.6.2.11]
* proX (OI982_07505): glycine betaine/L-proline ABC transporter substrate-binding protein ProX [K02002]
* proW (OI982_07500): glycine betaine/L-proline ABC transporter permease ProW [K02001]
* proV (OI982_07495): glycine betaine/L-proline ABC transporter ATP-binding protein ProV [K02000; EC 7.6.2.9]
* mlaC (OI982_09590): phospholipid-binding protein MlaC [K07323]
* mlaD (OI982_09595): outer membrane lipid asymmetry maintenance protein MlaD [K02067]
* mlaE (OI982_09600): lipid asymmetry maintenance ABC transporter permease subunit MlaE [K02066]
* mlaB (OI982_09585): lipid asymmetry maintenance protein MlaB [K07122]
* mlaF (OI982_09605): phospholipid ABC transporter ATP-binding protein MlaF [K02065]
* rbsB (OI982_12960): ribose ABC transporter substrate-binding protein RbsB [K10439]
* rbsC (OI982_12955): ribose ABC transporter permease [K10440]
* rbsA (OI982_12950): ribose ABC transporter ATP-binding protein RbsA [K10441; EC 7.5.2.7]
* rbsD (OI982_12945): D-ribose pyranase [K06726; EC 5.4.99.62]
* OI982_05780: substrate-binding domain-containing protein [K17205]
* OI982_05775: ABC transporter permease [K17206]
* OI982_05770: sugar ABC transporter ATP-binding protein [K17207]
* OI982_03570: substrate-binding domain-containing protein [K17208]
* OI982_03560: ABC transporter permease [K17209]
* OI982_03565: sugar ABC transporter ATP-binding protein [K17210]
* pstS (OI982_13895): phosphate ABC transporter substrate-binding protein PstS [K02040]
* pstC (OI982_13900): phosphate ABC transporter permease PstC [K02037]
* pstA (OI982_13905): phosphate ABC transporter permease PstA [K02038]
* pstB (OI982_13910): phosphate ABC transporter ATP-binding protein PstB [K02036; EC 7.3.2.1]
* artJ (OI982_06370): arginine ABC transporter substrate-binding protein [K09997]
* artM (OI982_06380): arginine ABC transporter permease ArtM [K09998]
* artQ (OI982_06375): arginine ABC transporter permease ArtQ [K09999]
* artP (OI982_06365): arginine ABC transporter ATP-binding protein ArtP [K10000; EC 7.4.2.1]
* OI982_07365: amino acid ABC transporter substrate-binding protein [K10001]
* gltK (OI982_07375): glutamate/aspartate ABC transporter permease GltK [K10002]
* OI982_07370: amino acid ABC transporter permease [K10003]
* OI982_07380: amino acid ABC transporter ATP-binding protein [K10004; EC 7.4.2.1]
* OI982_09955: branched-chain amino acid ABC transporter substrate-binding protein [K01999]
* livH (OI982_09950): high-affinity branched-chain amino acid ABC transporter permease LivH [K01997]
* OI982_09945: high-affinity branched-chain amino acid ABC transporter permease LivM [K01998]
* livG (OI982_09940): high-affinity branched-chain amino acid ABC transporter ATP-binding protein LivG [K01995]
* livF (OI982_09935): high-affinity branched-chain amino acid ABC transporter ATP-binding protein LivF [K01996]
* OI982_20580: MetQ/NlpA family ABC transporter substrate-binding protein [K02073]
* OI982_07610: MetQ/NlpA family lipoprotein [K02073]
* OI982_20560: ABC transporter permease [K02072]
* metI (OI982_07605): methionine ABC transporter permease MetI [K02072]
* OI982_20565: ATP-binding cassette domain-containing protein [K02071]
* metN (OI982_07600): methionine ABC transporter ATP-binding protein MetN [K02071]
* OI982_01655: ABC transporter substrate-binding protein [K15580]
* oppA (OI982_01660): oligopeptide ABC transporter substrate-binding protein OppA [K15580]
* OI982_03610: peptide ABC transporter substrate-binding protein [K15580]
* oppB (OI982_01665): oligopeptide ABC transporter permease OppB [K15581]
* oppC (OI982_01670): oligopeptide ABC transporter permease OppC [K15582]
* OI982_01675: ABC transporter ATP-binding protein [K15583]
* oppF (OI982_01680): murein tripeptide/oligopeptide ABC transporter ATP binding protein OppF [K10823]
* OI982_14120: ABC transporter substrate-binding protein [K12368]
* dppB (OI982_14125): dipeptide ABC transporter permease DppB [K12369]
* dppC (OI982_14130): dipeptide ABC transporter permease DppC [K12370]
* dppD (OI982_14135): dipeptide ABC transporter ATP-binding protein [K12371]
* OI982_14140: ABC transporter ATP-binding protein [K12372]
* sapA (OI982_03670): peptide ABC transporter substrate-binding protein SapA [K19226]
* sapB (OI982_03675): putrescine ABC transporter permease SapB [K19227]
* sapC (OI982_03680): peptide ABC transporter permease SapC [K19228]
* sapD (OI982_03685): peptide ABC transporter ATP-binding protein SapD [K19229]
* sapF (OI982_03690): peptide ABC transporter ATP-binding protein SapF [K19230]
* btuF (OI982_18730): vitamin B12 ABC transporter substrate-binding protein BtuF [K06858]
* btuC (OI982_03990): vitamin B12 ABC transporter permease BtuC [K06073]
* OI982_03985: ATP-binding cassette domain-containing protein [K06074; EC 7.6.2.8]
* znuA (OI982_03105): zinc ABC transporter substrate-binding protein ZnuA [K09815]
* znuB (OI982_03115): zinc ABC transporter permease subunit ZnuB [K09816]
* znuC (OI982_03110): zinc ABC transporter ATP-binding protein ZnuC [K09817; EC 7.2.2.20]
* OI982_04075: metal ABC transporter substrate-binding protein [K11604]
* OI982_04085: metal ABC transporter permease [K11605]
* OI982_04090: metal ABC transporter permease [K11606]
* OI982_04080: manganese/iron ABC transporter ATP-binding protein [K11607]
* OI982_01125: energy-coupling factor transporter transmembrane protein EcfT [K16785]
* OI982_01120: energy-coupling factor ABC transporter ATP-binding protein [K16786; EC 7.-.-.-]
* OI982_01115: ATP-binding cassette domain-containing protein [K16787; EC 7.-.-.-]
* lolC (OI982_00435): lipoprotein-releasing ABC transporter permease subunit LolC [K09808]
* lolE (OI982_00445): lipoprotein-releasing ABC transporter permease subunit LolE [K09808]
* lolD (OI982_00440): lipoprotein-releasing ABC transporter ATP-binding protein LolD [K09810; EC 7.6.2.-]
* ccmD (OI982_19180): heme exporter protein CcmD [K02196]
* OI982_19175: heme ABC transporter permease [K02195]
* ccmB (OI982_17220): heme exporter protein CcmB [K02194]
* ccmA (OI982_17215): cytochrome c biogenesis heme-transporting ATPase CcmA [K02193; EC 7.6.2.5]
* lptF (OI982_10645): LPS export ABC transporter permease LptF [K07091]
* lptG (OI982_10640): LPS export ABC transporter permease LptG [K11720]
* lptB (OI982_09630): LPS export ABC transporter ATP-binding protein [K06861; EC 7.5.2.5]
* ftsX (OI982_09975): permease-like cell division protein FtsX [K09811]
* ftsE (OI982_09980): cell division ATP-binding protein FtsE [K09812]
* OI982_17445: ABC transporter ATP-binding protein/permease [K14698; EC 7.-.-.-]
* OI982_17440: ABC transporter ATP-binding protein/permease [K14699; EC 7.-.-.-]
* msbA (OI982_06115): lipid A ABC transporter ATP-binding protein/permease MsbA [K11085; EC 7.5.2.6]
* OI982_16760: SmdA family multidrug ABC transporter permease/ATP-binding protein [K18889]
* OI982_16765: SmdB family multidrug efflux ABC transporter permease/ATP-binding protein [K18890]
* OI982_02010: peptidase domain-containing ABC transporter [K13409]
* cydC (OI982_06290): cysteine/glutathione ABC transporter ATP-binding protein/permease CydC [K16012]
* cydD (OI982_06285): cysteine/glutathione ABC transporter permease/ATP-binding protein CydD [K16013]
* macB (OI982_06340): macrolide ABC transporter ATP-binding protein/permease MacB [K05685; EC 7.6.2.-]
* OI982_16125: ABC transporter ATP-binding protein/permease [K02471]
